GCA_010669225.1 (dienerlab/2026_strain_course): ethylene glycol biosynthesis (engineered)
Organism: an organism or community that the file does not name
6 reactions and 5 genes.

1. Ethanol:NADP+ oxidoreductase, EC 1.1.1.2
   NADP + Ethanol <=> H+ + Acetaldehyde + NADPH  (cytosol)
   Genes: CP048627_1_224 or CP048627_1_982

2. Glycerol:NADP+ oxidoreductase, EC 1.1.1.21
   NADP + Glycerol <=> H+ + NADPH + D-Glyceraldehyde  (cytosol)
   Genes: CP048627_1_1204 or CP048627_1_224 or CP048627_1_2456 or CP048627_1_982

3. (R)-Mevalonate:NADP+ oxidoreductase, EC 1.1.1.2
   NADPH + Mevaldate => NADP + Mevalonic acid  (cytosol)
   Genes: CP048627_1_224 or CP048627_1_982

4. D-Xylonate hydro-lyase, EC 4.2.1.82
   D-Xylonate => H2O + 2-Dehydro-3-deoxy-D-xylonate  (cytosol)
   Genes: CP048627_1_2244

5. indole-3-ethanol:NADP+ oxidoreductase, EC 1.1.1.2
   NADP + Tryptophol <=> H+ + NADPH + Indoleacetaldehyde  (cytosol)
   Genes: CP048627_1_224 or CP048627_1_982

6. 6-Hydroxyhexanoate:NADP+ oxidoreductase, EC 1.1.1.2
   NADP + 6-Hydroxyhexanoate <=> H+ + NADPH + 6-Oxohexanoate  (cytosol)
   Genes: CP048627_1_224 or CP048627_1_982